2026098.4 (emmamglass/bacterialvaginosis_interactions): Nitrogen metabolism
Organism: Bifidobacteriaceae bacterium NR026
3 reactions and 6 genes.
The model file names no subsystems; reactions are grouped by the subsystem or pathway that their identifiers have in BiGG, VMH, KEGG or MetaCyc, so a group may be only a fragment of its pathway.
The model names genes by KEGG entries, such as mmob:F6R98_04795. These are probably homologs, not this organism's own genes.

- N2 + 8 Reducedferredoxin + 16 H2O + 16 ATP ⇌ 8 Oxidizedferredoxin + H2 + 16 ADP + 16 Phosphate + 2 NH3 + 6 H+ in the cytosol. reduced ferredoxin:dinitrogen oxidoreductase (ATP-hydrolysing) (EC 1.18.6.1), encoded by mmob:F6R98_04795 or cyp:PCC8801_1785.
- Carbamate + ATP ⇌ ADP + Carbamoylphosphate in the cytosol. ATP:carbamate phosphotransferase (EC 2.7.2.2), encoded by haxi:HAALTHF_04080n or gvg:HMPREF0421_20757 or gvg:HMPREF0421_20758.
- Nitrite + 3 NADH + 4 H+ → NH4OH + H2O + 3 NAD in the cytosol. ammonium-hydroxide:NADP+ oxidoreductase (EC 1.7.1.4), encoded by mah:MEALZ_2286.

Genes: mmob:F6R98_04795, cyp:PCC8801_1785, haxi:HAALTHF_04080n, gvg:HMPREF0421_20757, gvg:HMPREF0421_20758, mah:MEALZ_2286